AGORA2 Kluyvera cryocrescens L2: Fatty acid synthesis
Organism: Kluyvera cryocrescens L2
119 reactions and 12 genes.
Reactions are grouped by the subsystem they have in other AGORA2 strains.

reaction | equation | compartment | EC | gene rule | PMID
2-methylpropionyl-ACPmalonyl-[acyl-carrier-protein] C-acyltransferase (decarboxylating) | 2-methylpropionyl-ACP,isobutyryl-ACP + H+ + Malonyl-[acyl-carrier protein] -> 4-methyl-3-oxo-pentanoyl-ACP + acyl carrier protein + CO2 | cytoplasm | 2.3.1.41 | KP80_RS14960 and KP80_RS14980 | -
4-methyl-3-oxo-pentanoyl-ACPNADP+ oxidoreductase | 4-methyl-3-oxo-pentanoyl-ACP + H+ + NADPH <-> 4-methyl-3-hydroxy-pentanoyl-ACP + NADP+ | cytoplasm | 1.1.1.100 | KP80_RS14970 or KP80_RS05880 or KP80_RS05595 or KP80_RS20400 or KP80_RS07260 | -
acyl-[acyl-carrier-protein] synthetase  (n-C12:0) | acyl carrier protein + ATP + laurate -> AMP + Dodecanoyl-ACP (n-C12:0ACP) + Diphosphate | cytoplasm | 6.2.1.20 | - | -
3-oxoacyl-[acyl-carrier-protein] synthase (n-C14:0) | Dodecanoyl-ACP (n-C12:0ACP) + H+ + Malonyl-[acyl-carrier protein] -> 3-Oxotetradecanoyl-[acyl-carrier protein] + acyl carrier protein + CO2 | cytoplasm | 2.3.1.41 | (KP80_RS14960 and KP80_RS14980) or KP80_RS21715 | -
3-oxoacyl-[acyl-carrier-protein] reductase (n-C14:0) | 3-Oxotetradecanoyl-[acyl-carrier protein] + H+ + NADPH <-> (R)-3-Hydroxytetradecanoyl-[acyl-carrier protein] + NADP+ | cytoplasm | 1.1.1.100 | KP80_RS14970 or KP80_RS05880 or KP80_RS05595 or KP80_RS20400 or KP80_RS07260 | -
3-methylbutanoyl-ACPmalonyl-[acyl-carrier-protein] C-acyltransferase (decarboxylating) | 3-methylbutanoyl-ACP,isovaleryl-ACP + H+ + Malonyl-[acyl-carrier protein] -> 5-methyl-3-oxo-hexanoyl-ACP + acyl carrier protein + CO2 | cytoplasm | 2.3.1.41 | KP80_RS14980 and KP80_RS14960 | -
5-methyl-3-oxo-hexanoyl-ACPNADP+ oxidoreductase | 5-methyl-3-oxo-hexanoyl-ACP + H+ + NADPH <-> 5-methyl-3-hydroxy-hexanoyl-ACP + NADP+ | cytoplasm | 1.1.1.100 | KP80_RS05880 or KP80_RS14970 or KP80_RS07260 or KP80_RS20400 or KP80_RS05595 | -
5-methyl-3-hydroxy-hexanoyl-ACP hydro-lyase | 5-methyl-3-hydroxy-hexanoyl-ACP -> 5-methyl-trans-hex-2-enoyl-ACP + H2O | cytoplasm | 4.2.1.59 | - | -
5-methyl-trans-hex-2-enoyl-ACPNAD+ oxidoreductase (A-specific) | 5-methyl-trans-hex-2-enoyl-ACP + H+ + NADH -> 5-methyl-hexanoyl-ACP + NAD+ | cytoplasm | 1.3.1.9 | KP80_RS00645 | -
5-methyl-hexanoyl-ACPmalonyl-[acyl-carrier-protein] C-acyltransferase (decarboxylating) | 5-methyl-hexanoyl-ACP + H+ + Malonyl-[acyl-carrier protein] -> 7-methyl-3-oxo-octanoyl-ACP + acyl carrier protein + CO2 | cytoplasm | 2.3.1.41 | KP80_RS14980 and KP80_RS14960 | -
7-methyl-3-oxo-octanoyl-ACPNADP+ oxidoreductase | 7-methyl-3-oxo-octanoyl-ACP + H+ + NADPH <-> 7-methyl-3-hydroxy-octanoyl-ACP + NADP+ | cytoplasm | 1.1.1.100 | KP80_RS14970 or KP80_RS05880 or KP80_RS05595 or KP80_RS20400 or KP80_RS07260 | -
7-methyl-3-hydroxy-octanoyl-ACP hydro-lyase | 7-methyl-3-hydroxy-octanoyl-ACP -> 7-methyl-trans-oct-2-enoyl-ACP + H2O | cytoplasm | 4.2.1.59 | - | -
7-methyl-trans-oct-2-enoyl-ACPNAD+ oxidoreductase (A-specific) | 7-methyl-trans-oct-2-enoyl-ACP + H+ + NADH -> 7-methyl-octanoyl-ACP + NAD+ | cytoplasm | 1.3.1.9 | KP80_RS00645 | -
7-methyl-octanoyl-ACPmalonyl-[acyl-carrier-protein] C-acyltransferase (decarboxylating) | 7-methyl-octanoyl-ACP + H+ + Malonyl-[acyl-carrier protein] -> 9-methyl-3-oxo-decanoyl-ACP + acyl carrier protein + CO2 | cytoplasm | 2.3.1.41 | KP80_RS14980 and KP80_RS14960 | -
9-methyl-3-oxo-decanoyl-ACPNADP+ oxidoreductase | 9-methyl-3-oxo-decanoyl-ACP + H+ + NADPH <-> 9-methyl-3-hydroxy-decanoyl-ACP + NADP+ | cytoplasm | 1.1.1.100 | KP80_RS05595 or KP80_RS07260 or KP80_RS20400 or KP80_RS14970 or KP80_RS05880 | -
9-methyl-3-hydroxy-decanoyl-ACP hydro-lyase | 9-methyl-3-hydroxy-decanoyl-ACP -> 9-methyl-trans-dec-2-enoyl-ACP + H2O | cytoplasm | 4.2.1.59 | - | -
9-methyl-trans-dec-2-enoyl-ACPNAD+ oxidoreductase (A-specific) | 9-methyl-trans-dec-2-enoyl-ACP + H+ + NADH -> 9-methyl-decanoyl-ACP + NAD+ | cytoplasm | 1.3.1.9 | KP80_RS00645 | -
9-methyl-decanoyl-ACPmalonyl-[acyl-carrier-protein] C-acyltransferase (decarboxylating) | 9-methyl-decanoyl-ACP + H+ + Malonyl-[acyl-carrier protein] -> 11-methyl-3-oxo-dodecanoyl-ACP + acyl carrier protein + CO2 | cytoplasm | 2.3.1.41 | KP80_RS14980 and KP80_RS14960 | -
11-methyl-3-oxo-dodecanoyl-ACPNADP+ oxidoreductase | 11-methyl-3-oxo-dodecanoyl-ACP + H+ + NADPH <-> 11-methyl-3-hydroxy-dodecanoyl-ACP + NADP+ | cytoplasm | 1.1.1.100 | KP80_RS14970 or KP80_RS05880 or KP80_RS05595 or KP80_RS07260 or KP80_RS20400 | -
11-methyl-3-hydroxy-dodecanoyl-ACP hydro-lyase | 11-methyl-3-hydroxy-dodecanoyl-ACP -> 11-methyl-trans-dodec-2-enoyl-ACP + H2O | cytoplasm | 4.2.1.59 | - | -
11-methyl-trans-dodec-2-enoyl-ACPNAD+ oxidoreductase (A-specific) | 11-methyl-trans-dodec-2-enoyl-ACP + H+ + NADH -> 11-methyl-dodecanoyl-ACP + NAD+ | cytoplasm | 1.3.1.9 | KP80_RS00645 | -
11-methyl-dodecanoyl-ACPmalonyl-[acyl-carrier-protein] C-acyltransferase (decarboxylating) | 11-methyl-dodecanoyl-ACP + H+ + Malonyl-[acyl-carrier protein] -> 13-methyl-3-oxo-tetra-decanoyl-ACP + acyl carrier protein + CO2 | cytoplasm | 2.3.1.41 | KP80_RS14980 and KP80_RS14960 | -
13-methyl-3-oxo-tetra-decanoyl-ACPNADP+ oxidoreductase | 13-methyl-3-oxo-tetra-decanoyl-ACP + H+ + NADPH <-> 13-methyl-3-hydroxy-tetra-decanoyl-ACP + NADP+ | cytoplasm | 1.1.1.100 | KP80_RS07260 or KP80_RS20400 or KP80_RS05595 or KP80_RS05880 or KP80_RS14970 | -
13-methyl-3-hydroxy-tetra-decanoyl-ACP hydro-lyase | 13-methyl-3-hydroxy-tetra-decanoyl-ACP -> 13-methyl-trans-tetra-dec-2-enoyl-ACP + H2O | cytoplasm | 4.2.1.59 | - | -
13-methyl-trans-tetra-dec-2-enoyl-ACPNAD+ oxidoreductase (A-specific) | 13-methyl-trans-tetra-dec-2-enoyl-ACP + H+ + NADH -> 13-methyl-tetra-decanoyl-ACP + NAD+ | cytoplasm | 1.3.1.9 | KP80_RS00645 | -
13-methyl-tetra-decanoyl-ACPmalonyl-[acyl-carrier-protein] C-acyltransferase (decarboxylating) | 13-methyl-tetra-decanoyl-ACP + H+ + Malonyl-[acyl-carrier protein] -> 15-methyl-3-oxo-hexa-decanoyl-ACP + acyl carrier protein + CO2 | cytoplasm | 2.3.1.41 | KP80_RS14980 and KP80_RS14960 | -
15-methyl-3-oxo-hexa-decanoyl-ACPNADP+ oxidoreductase | 15-methyl-3-oxo-hexa-decanoyl-ACP + H+ + NADPH <-> 15-methyl-3-hydroxy-hexa-decanoyl-ACP + NADP+ | cytoplasm | 1.1.1.100 | KP80_RS05595 or KP80_RS20400 or KP80_RS07260 or KP80_RS14970 or KP80_RS05880 | -
15-methyl-3-hydroxy-hexa-decanoyl-ACP hydro-lyase | 15-methyl-3-hydroxy-hexa-decanoyl-ACP -> 15-methyl-trans-hexa-dec-2-enoyl-ACP + H2O | cytoplasm | 4.2.1.59 | - | -
15-methyl-trans-hexa-dec-2-enoyl-ACPNAD+ oxidoreductase (A-specific) | 15-methyl-trans-hexa-dec-2-enoyl-ACP + H+ + NADH -> 15-methyl-hexa-decanoyl-ACP + NAD+ | cytoplasm | 1.3.1.9 | KP80_RS00645 | -
4-methyl-3-oxo-hexanoyl-ACPmalonyl-[acyl-carrier-protein] C-acyltransferase (decarboxylating) | 2-methylbutanoyl-ACP,2-methylbutyryl-ACP + H+ + Malonyl-[acyl-carrier protein] -> 4-methyl-3-oxo-hexanoyl-ACP + acyl carrier protein + CO2 | cytoplasm | 2.3.1.41 | KP80_RS14980 and KP80_RS14960 | -
4-methyl-3-oxo-hexanoyl-ACPNADP+ oxidoreductase | 4-methyl-3-oxo-hexanoyl-ACP + H+ + NADPH <-> 4-methyl-3-hydroxy-hexanoyl-ACP + NADP+ | cytoplasm | 1.1.1.100 | KP80_RS05595 or KP80_RS20400 or KP80_RS07260 or KP80_RS14970 or KP80_RS05880 | -
4-methyl-3-hydroxy-hexanoyl-ACP hydro-lyase | 4-methyl-3-hydroxy-hexanoyl-ACP -> 4-methyl-trans-hex-2-enoyl-ACP + H2O | cytoplasm | 4.2.1.59 | - | -
4-methyl-trans-hex-2-enoyl-ACPNAD+ oxidoreductase (A-specific) | 4-methyl-trans-hex-2-enoyl-ACP + H+ + NADH -> 4-methyl-hexanoyl-ACP + NAD+ | cytoplasm | 1.3.1.9 | KP80_RS00645 | -
4-methyl-hexanoyl-ACPmalonyl-[acyl-carrier-protein] C-acyltransferase (decarboxylating) | 4-methyl-hexanoyl-ACP + H+ + Malonyl-[acyl-carrier protein] -> 6-methyl-3-oxo-octanoyl-ACP + acyl carrier protein + CO2 | cytoplasm | 2.3.1.41 | KP80_RS14980 and KP80_RS14960 | -
6-methyl-3-oxo-octanoyl-ACPNADP+ oxidoreductase | 6-methyl-3-oxo-octanoyl-ACP + H+ + NADPH <-> 6-methyl-3-hydroxy-octanoyl-ACP + NADP+ | cytoplasm | 1.1.1.100 | KP80_RS05595 or KP80_RS07260 or KP80_RS20400 or KP80_RS14970 or KP80_RS05880 | -
6-methyl-3-hydroxy-octanoyl-ACP hydro-lyase | 6-methyl-3-hydroxy-octanoyl-ACP -> 6-methyl-trans-oct-2-enoyl-ACP + H2O | cytoplasm | 4.2.1.59 | - | -
6-methyl-trans-oct-2-enoyl-ACPNAD+ oxidoreductase (A-specific) | 6-methyl-trans-oct-2-enoyl-ACP + H+ + NADH -> 6-methyl-octanoyl-ACP + NAD+ | cytoplasm | 1.3.1.9 | KP80_RS00645 | -
6-methyl-octanoyl-ACPmalonyl-[acyl-carrier-protein] C-acyltransferase (decarboxylating) | 6-methyl-octanoyl-ACP + H+ + Malonyl-[acyl-carrier protein] -> 8-methyl-3-oxo-decanoyl-ACP + acyl carrier protein + CO2 | cytoplasm | 2.3.1.41 | KP80_RS14980 and KP80_RS14960 | -
8-methyl-3-oxo-decanoyl-ACPNADP+ oxidoreductase | 8-methyl-3-oxo-decanoyl-ACP + H+ + NADPH <-> 8-methyl-3-hydroxy-decanoyl-ACP + NADP+ | cytoplasm | 1.1.1.100 | KP80_RS20400 or KP80_RS07260 or KP80_RS05595 or KP80_RS05880 or KP80_RS14970 | -
8-methyl-3-hydroxy-decanoyl-ACP hydro-lyase | 8-methyl-3-hydroxy-decanoyl-ACP -> 8-methyl-trans-dec-2-enoyl-ACP + H2O | cytoplasm | 4.2.1.59 | - | -
8-methyl-trans-dec-2-enoyl-ACPNAD+ oxidoreductase (A-specific) | 8-methyl-trans-dec-2-enoyl-ACP + H+ + NADH -> 8-methyl-decanoyl-ACP + NAD+ | cytoplasm | 1.3.1.9 | KP80_RS00645 | -
8-methyl-decanoyl-ACPmalonyl-[acyl-carrier-protein] C-acyltransferase (decarboxylating) | 8-methyl-decanoyl-ACP + H+ + Malonyl-[acyl-carrier protein] -> 10-methyl-3-oxo-dodecanoyl-ACP + acyl carrier protein + CO2 | cytoplasm | 2.3.1.41 | KP80_RS14980 and KP80_RS14960 | -
10-methyl-3-oxo-dodecanoyl-ACPNADP+ oxidoreductase | 10-methyl-3-oxo-dodecanoyl-ACP + H+ + NADPH <-> 10-methyl-3-hydroxy-dodecanoyl-ACP + NADP+ | cytoplasm | 1.1.1.100 | KP80_RS05880 or KP80_RS14970 or KP80_RS07260 or KP80_RS20400 or KP80_RS05595 | -
10-methyl-3-hydroxy-dodecanoyl-ACP hydro-lyase | 10-methyl-3-hydroxy-dodecanoyl-ACP -> 10-methyl-trans-dodec-2-enoyl-ACP + H2O | cytoplasm | 4.2.1.59 | - | -
10-methyl-trans-dodec-2-enoyl-ACPNAD+ oxidoreductase (A-specific) | 10-methyl-trans-dodec-2-enoyl-ACP + H+ + NADH -> 10-methyl-dodecanoyl-ACP + NAD+ | cytoplasm | 1.3.1.9 | KP80_RS00645 | -
10-methyl-dodecanoyl-ACPmalonyl-[acyl-carrier-protein] C-acyltransferase (decarboxylating) | 10-methyl-dodecanoyl-ACP + H+ + Malonyl-[acyl-carrier protein] -> 12-methyl-3-oxo-tetra-decanoyl-ACP + acyl carrier protein + CO2 | cytoplasm | 2.3.1.41 | KP80_RS14980 and KP80_RS14960 | -
12-methyl-3-oxo-tetra-decanoyl-ACPNADP+ oxidoreductase | 12-methyl-3-oxo-tetra-decanoyl-ACP + H+ + NADPH <-> 12-methyl-3-hydroxy-tetra-decanoyl-ACP + NADP+ | cytoplasm | 1.1.1.100 | KP80_RS07260 or KP80_RS20400 or KP80_RS05595 or KP80_RS05880 or KP80_RS14970 | -
12-methyl-3-hydroxy-tetra-decanoyl-ACP hydro-lyase | 12-methyl-3-hydroxy-tetra-decanoyl-ACP -> 12-methyl-trans-tetra-dec-2-enoyl-ACP + H2O | cytoplasm | 4.2.1.59 | - | -
12-methyl-trans-tetra-dec-2-enoyl-ACPNAD+ oxidoreductase (A-specific) | 12-methyl-trans-tetra-dec-2-enoyl-ACP + H+ + NADH -> 12-methyl-tetra-decanoyl-ACP + NAD+ | cytoplasm | 1.3.1.9 | KP80_RS00645 | -
12-methyl-tetra-decanoyl-ACPmalonyl-[acyl-carrier-protein] C-acyltransferase (decarboxylating) | 12-methyl-tetra-decanoyl-ACP + H+ + Malonyl-[acyl-carrier protein] -> 14-methyl-3-oxo-hexa-decanoyl-ACP + acyl carrier protein + CO2 | cytoplasm | 2.3.1.41 | KP80_RS14960 and KP80_RS14980 | -
14-methyl-3-oxo-hexa-decanoyl-ACPNADP+ oxidoreductase | 14-methyl-3-oxo-hexa-decanoyl-ACP + H+ + NADPH <-> 14-methyl-3-hydroxy-hexa-decanoyl-ACP + NADP+ | cytoplasm | 1.1.1.100 | KP80_RS05880 or KP80_RS14970 or KP80_RS20400 or KP80_RS07260 or KP80_RS05595 | -
14-methyl-3-hydroxy-hexa-decanoyl-ACP hydro-lyase | 14-methyl-3-hydroxy-hexa-decanoyl-ACP -> 14-methyl-trans-hexa-dec-2-enoyl-ACP + H2O | cytoplasm | 4.2.1.59 | - | -
14-methyl-trans-hexa-dec-2-enoyl-ACPNAD+ oxidoreductase (A-specific) | 14-methyl-trans-hexa-dec-2-enoyl-ACP + H+ + NADH -> 14-methyl-hexa-decanoyl-ACP + NAD+ | cytoplasm | 1.3.1.9 | KP80_RS00645 | -
enoyl-[acyl-carrier-protein] reductase (NADH) (n-C10:0) | H+ + NADH + trans-Dec-2-enoyl-[acyl-carrier protein] -> Decanoyl-ACP (n-C10:0ACP) + NAD+ | cytoplasm | 1.3.1.9 | KP80_RS00645 | -
3-oxoacyl-[acyl-carrier-protein] synthase (n-C12:0) | Decanoyl-ACP (n-C10:0ACP) + H+ + Malonyl-[acyl-carrier protein] -> 3-Oxododecanoyl-[acyl-carrier protein] + acyl carrier protein + CO2 | cytoplasm | 2.3.1.41 | (KP80_RS14960 and KP80_RS14980) or KP80_RS21715 | -
3-oxoacyl-[acyl-carrier-protein] reductase (n-C12:0) | 3-Oxododecanoyl-[acyl-carrier protein] + H+ + NADPH <-> (R)-3-Hydroxydodecanoyl-[acyl-carrier protein] + NADP+ | cytoplasm | 1.1.1.100 | KP80_RS14970 or KP80_RS05880 or KP80_RS05595 or KP80_RS07260 or KP80_RS20400 | -
10-methyl-trans-undec-2-enoyl-ACPNAD+ oxidoreductase (A-specific) | 10-methyl-trans-undec-2-enoyl-ACP + H+ + NADH -> 10-methyl-undecanoyl-ACP + NAD+ | cytoplasm | 1.3.1.9 | KP80_RS00645 | -
10-methyl-undecanoyl-ACPmalonyl-[acyl-carrier-protein] C-acyltransferase (decarboxylating) | 10-methyl-undecanoyl-ACP + H+ + Malonyl-[acyl-carrier protein] -> 12-methyl-3-oxo-tridecanoyl-ACP + acyl carrier protein + CO2 | cytoplasm | 2.3.1.41 | KP80_RS14960 and KP80_RS14980 | -
12-methyl-3-oxo-tridecanoyl-ACPNADP+ oxidoreductase | 12-methyl-3-oxo-tridecanoyl-ACP + H+ + NADPH <-> 12-methyl-3-hydroxy-tridecanoyl-ACP + NADP+ | cytoplasm | 1.1.1.100 | KP80_RS05880 or KP80_RS14970 or KP80_RS07260 or KP80_RS20400 or KP80_RS05595 | -
enoyl-[acyl-carrier-protein] reductase (NADH) (n-C12:0) | H+ + NADH + trans-Dodec-2-enoyl-[acyl-carrier protein] -> Dodecanoyl-ACP (n-C12:0ACP) + NAD+ | cytoplasm | 1.3.1.9 | KP80_RS00645 | -
12-methyl-trans-tridec-2-enoyl-ACPNAD+ oxidoreductase (A-specific) | 12-methyl-trans-tridec-2-enoyl-ACP + H+ + NADH -> 12-methyl-tridecanoyl-ACP + NAD+ | cytoplasm | 1.3.1.9 | KP80_RS00645 | -
12-methyl-tridecanoyl-ACPmalonyl-[acyl-carrier-protein] C-acyltransferase (decarboxylating) | 12-methyl-tridecanoyl-ACP + H+ + Malonyl-[acyl-carrier protein] -> 14-methyl-3-oxo-pentadecanoyl-ACP + acyl carrier protein + CO2 | cytoplasm | 2.3.1.41 | KP80_RS14980 and KP80_RS14960 | -
14-methyl-3-oxo-pentadecanoyl-ACPNADP+ oxidoreductase | 14-methyl-3-oxo-pentadecanoyl-ACP + H+ + NADPH <-> 14-methyl-3-hydroxy-pentadecanoyl-ACP + NADP+ | cytoplasm | 1.1.1.100 | KP80_RS14970 or KP80_RS05880 or KP80_RS05595 or KP80_RS07260 or KP80_RS20400 | -
enoyl-[acyl-carrier-protein] reductase (NADH) (n-C14:0) | H+ + NADH + trans-Tetradec-2-enoyl-[acyl-carrier protein] -> Myristoyl-ACP (n-C14:0ACP) + NAD+ | cytoplasm | 1.3.1.9 | KP80_RS00645 | -
3-oxoacyl-[acyl-carrier-protein] synthase (n-C16:0) | H+ + Malonyl-[acyl-carrier protein] + Myristoyl-ACP (n-C14:0ACP) -> 3-Oxohexadecanoyl-[acyl-carrier protein] + acyl carrier protein + CO2 | cytoplasm | 2.3.1.41 | (KP80_RS14980 and KP80_RS14960) or KP80_RS21715 | -
3-oxoacyl-[acyl-carrier-protein] reductase (n-C16:0) | 3-Oxohexadecanoyl-[acyl-carrier protein] + H+ + NADPH <-> R-3-hydroxypalmitoyl-[acyl-carrier protein] + NADP+ | cytoplasm | 1.1.1.100 | KP80_RS20400 or KP80_RS07260 or KP80_RS05595 or KP80_RS05880 or KP80_RS14970 | -
14-methyl-trans-pentadec-2-enoyl-ACPNAD+ oxidoreductase (A-specific) | 14-methyl-trans-pentadec-2-enoyl-ACP + H+ + NADH -> 14-methyl-pentadecanoyl-ACP + NAD+ | cytoplasm | 1.3.1.9 | KP80_RS00645 | -
enoyl-[acyl-carrier-protein] reductase (NADH) (n-C16:0) | H+ + NADH + trans-Hexadec-2-enoyl-[acyl-carrier protein] -> NAD+ + Palmitoyl-ACP (n-C16:0ACP) | cytoplasm | 1.3.1.9 | KP80_RS00645 | -
3-oxoacyl-[acyl-carrier-protein] synthase (n-C18:0) | H+ + Malonyl-[acyl-carrier protein] + Palmitoyl-ACP (n-C16:0ACP) -> 3-Oxooctadecanoyl-[acyl-carrier protein] + acyl carrier protein + CO2 | cytoplasm | 2.3.1.41 | KP80_RS14980 and KP80_RS14960 | -
3-oxoacyl-[acyl-carrier-protein] reductase (n-C18:0) | 3-Oxooctadecanoyl-[acyl-carrier protein] + H+ + NADPH <-> (R)-3-Hydroxyoctadecanoyl-[acyl-carrier protein] + NADP+ | cytoplasm | 1.1.1.100 | KP80_RS05880 or KP80_RS14970 or KP80_RS07260 or KP80_RS20400 or KP80_RS05595 | -
enoyl-[acyl-carrier-protein] reductase (NADH) (n-C18:0) | H+ + NADH + trans-octadec-2-enoyl-[acyl-carrier protein] -> NAD+ + Octadecanoyl-ACP (n-C18:0ACP) | cytoplasm | 1.3.1.9 | KP80_RS00645 | -
enoyl-[acyl-carrier-protein] reductase (NADH) (n-C4:0) | But-2-enoyl-[acyl-carrier protein] + H+ + NADH -> Butyryl-ACP (n-C4:0ACP) + NAD+ | cytoplasm | 1.3.1.9 | KP80_RS00645 | -
3-oxoacyl-[acyl-carrier-protein] synthase (n-C6:0) | Butyryl-ACP (n-C4:0ACP) + H+ + Malonyl-[acyl-carrier protein] -> 3-Oxohexanoyl-[acyl-carrier protein] + acyl carrier protein + CO2 | cytoplasm | 2.3.1.41 | (KP80_RS14960 and KP80_RS14980) or KP80_RS21715 | -
3-oxoacyl-[acyl-carrier-protein] reductase (n-C6:0) | 3-Oxohexanoyl-[acyl-carrier protein] + H+ + NADPH <-> (R)-3-Hydroxyhexanoyl-[acyl-carrier protein] + NADP+ | cytoplasm | 1.1.1.100 | KP80_RS20400 or KP80_RS07260 or KP80_RS05595 or KP80_RS05880 or KP80_RS14970 | -
4-methyl-trans-pent-2-enoyl-ACPNAD+ oxidoreductase (A-specific) | 4-methyl-trans-pent-2-enoyl-ACP + H+ + NADH -> 4-methyl-pentanoyl-ACP + NAD+ | cytoplasm | 1.3.1.9 | KP80_RS00645 | -
4-methyl-pentanoyl-ACPmalonyl-[acyl-carrier-protein] C-acyltransferase (decarboxylating) | 4-methyl-pentanoyl-ACP + H+ + Malonyl-[acyl-carrier protein] -> 6-methyl-3-oxo-heptanoyl-ACP + acyl carrier protein + CO2 | cytoplasm | 2.3.1.41 | KP80_RS14960 and KP80_RS14980 | -
6-methyl-3-oxo-heptanoyl-ACPNADP+ oxidoreductase | 6-methyl-3-oxo-heptanoyl-ACP + H+ + NADPH <-> 6-methyl-3-hydroxy-heptanoyl-ACP + NADP+ | cytoplasm | 1.1.1.100 | KP80_RS14970 or KP80_RS05880 or KP80_RS05595 or KP80_RS20400 or KP80_RS07260 | -
enoyl-[acyl-carrier-protein] reductase (NADH) (n-C6:0) | H+ + NADH + trans-Hex-2-enoyl-[acyl-carrier protein] -> Hexanoyl-ACP (n-C6:0ACP) + NAD+ | cytoplasm | 1.3.1.9 | KP80_RS00645 | -
3-oxoacyl-[acyl-carrier-protein] synthase (n-C8:0) | H+ + Hexanoyl-ACP (n-C6:0ACP) + Malonyl-[acyl-carrier protein] -> 3-Oxooctanoyl-[acyl-carrier protein] + acyl carrier protein + CO2 | cytoplasm | 2.3.1.41 | (KP80_RS14980 and KP80_RS14960) or KP80_RS21715 | -
3-oxoacyl-[acyl-carrier-protein] reductase (n-C8:0) | 3-Oxooctanoyl-[acyl-carrier protein] + H+ + NADPH <-> (R)-3-Hydroxyoctanoyl-[acyl-carrier protein] + NADP+ | cytoplasm | 1.1.1.100 | KP80_RS20400 or KP80_RS07260 or KP80_RS05595 or KP80_RS05880 or KP80_RS14970 | -
6-methyl-trans-hept-2-enoyl-ACPNAD+ oxidoreductase (A-specific) | 6-methyl-trans-hept-2-enoyl-ACP + H+ + NADH -> 6-methyl-heptanoyl-ACP + NAD+ | cytoplasm | 1.3.1.9 | KP80_RS00645 | -
6-methyl-heptanoyl-ACPmalonyl-[acyl-carrier-protein] C-acyltransferase (decarboxylating) | 6-methyl-heptanoyl-ACP + H+ + Malonyl-[acyl-carrier protein] -> 8-methyl-3-oxo-nonanoyl-ACP + acyl carrier protein + CO2 | cytoplasm | 2.3.1.41 | KP80_RS14960 and KP80_RS14980 | -
8-methyl-3-oxo-nonanoyl-ACPNADP+ oxidoreductase | 8-methyl-3-oxo-nonanoyl-ACP + H+ + NADPH <-> 8-methyl-3-hydroxy-nonanoyl-ACP + NADP+ | cytoplasm | 1.1.1.100 | KP80_RS05595 or KP80_RS07260 or KP80_RS20400 or KP80_RS14970 or KP80_RS05880 | -
enoyl-[acyl-carrier-protein] reductase (NADH) (n-C8:0) | H+ + NADH + trans-Oct-2-enoyl-[acyl-carrier protein] -> NAD+ + Octanoyl-ACP (n-C8:0ACP) | cytoplasm | 1.3.1.9 | KP80_RS00645 | -
3-oxoacyl-[acyl-carrier-protein] synthase (n-C10:0) | H+ + Malonyl-[acyl-carrier protein] + Octanoyl-ACP (n-C8:0ACP) -> 3-Oxodecanoyl-[acyl-carrier protein] + acyl carrier protein + CO2 | cytoplasm | 2.3.1.41 | (KP80_RS14980 and KP80_RS14960) or KP80_RS21715 | -
3-oxoacyl-[acyl-carrier-protein] reductase (n-C10:0) | 3-Oxodecanoyl-[acyl-carrier protein] + H+ + NADPH <-> (R)-3-Hydroxydecanoyl-[acyl-carrier protein] + NADP+ | cytoplasm | 1.1.1.100 | KP80_RS05880 or KP80_RS14970 or KP80_RS20400 or KP80_RS07260 or KP80_RS05595 | -
8-methyl-trans-non-2-enoyl-ACPNAD+ oxidoreductase (A-specific) | 8-methyl-trans-non-2-enoyl-ACP + H+ + NADH -> 8-methyl-nonanoyl-ACP + NAD+ | cytoplasm | 1.3.1.9 | KP80_RS00645 | -
8-methyl-nonanoyl-ACPmalonyl-[acyl-carrier-protein] C-acyltransferase (decarboxylating) | 8-methyl-nonanoyl-ACP + H+ + Malonyl-[acyl-carrier protein] -> 10-methyl-3-oxo-undecanoyl-ACP + acyl carrier protein + CO2 | cytoplasm | 2.3.1.41 | KP80_RS14960 and KP80_RS14980 | -
10-methyl-3-oxo-undecanoyl-ACPNADP+ oxidoreductase | 10-methyl-3-oxo-undecanoyl-ACP + H+ + NADPH <-> 10-methyl-3-hydroxy-undecanoyl-ACP + NADP+ | cytoplasm | 1.1.1.100 | KP80_RS05880 or KP80_RS14970 or KP80_RS20400 or KP80_RS07260 or KP80_RS05595 | -
3-hydroxyacyl-CoA dehydratase (3-hydroxyisobutyryl-CoA) | 2-Methylprop-2-enoyl-CoA + H2O -> (S)-3-Hydroxyisobutyryl-CoA | cytoplasm | 4.2.1.17 | KP80_RS21665 or KP80_RS12490 | -
2-Methylprop-2-enoyl-CoA (2-Methylbut-2-enoyl-CoA) | 2-methylcrotonoyl-CoA(4-) + H2O <-> (2S,3S)-3-hydroxy-2-methylbutanoyl-CoA(4-) | cytoplasm | 4.2.1.17 | KP80_RS21665 or KP80_RS12490 | -
3-hydroxyacyl-CoA dehydrogenase (2-Methylacetoacetyl-CoA) | (2S,3S)-3-hydroxy-2-methylbutanoyl-CoA(4-) + NAD+ <-> 2-methylacetoacetyl-CoA(4-) + H+ + NADH | cytoplasm | 1.1.1.35 | unknown gene and (KP80_RS12490 or KP80_RS21665) | -
Fatty-Acid- Coenzyme A Ligase (Tetradecanoate) | ATP + CoA + tetradecanoate (n-C14:0) -> AMP + Diphosphate + Tetradecanoyl-CoA (n-C14:0CoA) | cytoplasm | 6.2.1.3 | KP80_RS21135 | -
C160 Fatty Acid Activation | ATP + CoA + Hexadecanoate (n-C16:0) -> AMP + Palmitoyl-CoA (n-C16:0CoA) + Diphosphate | cytoplasm | 6.2.1.3 | KP80_RS21135 | -
Fatty-Acid- Coenzyme A Ligase (Hexadecenoate) | ATP + CoA + Hexadecenoate (n-C16:1) <-> AMP + Hexadecenoyl-CoA (n-C16:1CoA) + Diphosphate | cytoplasm | - | KP80_RS21135 | -
C180 Fatty Acid Activation | ATP + CoA + octadecanoate (n-C18:0) -> AMP + Diphosphate + Stearoyl-CoA (n-C18:0CoA) | cytoplasm | 6.2.1.3 | KP80_RS21135 | -
C181 Fatty Acid Activation | ATP + CoA + octadecenoate (n-C18:1) -> AMP + Octadecenoyl-CoA (n-C18:1CoA) + Diphosphate | cytoplasm | 6.2.1.3 | KP80_RS21135 | -
fatty-acid--CoA ligase (ANTEISO15) | ATP + CoA + Fatty acid (Anteiso-C15:0) <-> fa4coa,Anteiso-C15:0 CoA Anteisopentadecanoyl-CoA + AMP + Diphosphate | cytoplasm | 6.2.1.3 | KP80_RS21135 | -
fatty-acid--CoA ligase (ANTEISO17) | ATP + CoA + Fatty acid (Anteiso-C17:0) <-> fa12coa,Anteiso-C17:0 CoA Anteisoheptadecanoyl-CoA + AMP + Diphosphate | cytoplasm | 6.2.1.3 | KP80_RS21135 | -
fatty-acid--CoA ligase (ISO14) | ATP + CoA + Fatty acid (Iso-C14:0) <-> AMP + fa1coa,Iso-C14:0 CoA Isotetradecanoyl-CoA + Diphosphate | cytoplasm | 6.2.1.3 | KP80_RS21135 | -
fatty-acid--CoA ligase (ISO15) | ATP + CoA + Fatty acid (Iso-C15:0) <-> AMP + fa3coa,Iso-C15:0 CoA Isopentadecanoyl-CoA + Diphosphate | cytoplasm | 6.2.1.3 | KP80_RS21135 | -
fatty-acid--CoA ligase (ISO16) | ATP + CoA + Fatty acid (iso-C16:0) <-> AMP + fa6coa,Iso-C16:0 CoA Isohexadecanoyl-CoA + Diphosphate | cytoplasm | 6.2.1.3 | KP80_RS21135 | -
fatty-acid--CoA ligase (ISO17) | ATP + CoA + Fatty acid (Iso-C17:0) <-> AMP + fa11coa, Iso-C17:0 CoA Isoheptadecanoyl-CoA + Diphosphate | cytoplasm | 6.2.1.3 | KP80_RS21135 | -
3-hydroxyacyl-CoA dehydrogenase (acetoacetyl-CoA) | Acetoacetyl-CoA + H+ + NADH <-> (S)-3-hydroxybutanoyl-CoA(4-) + NAD+ | cytoplasm | 1.1.1.35 | (KP80_RS12490 or KP80_RS21665) and unknown gene | -
3-hydroxyacyl-CoA dehydratase (3-hydroxybutanoyl-CoA) | (S)-3-hydroxybutanoyl-CoA(4-) <-> crotonoyl-CoA(4-) + H2O | cytoplasm | 4.2.1.17 | KP80_RS21665 or KP80_RS12490 | -
3-hydroxyacyl-CoA dehydrogenase (3-oxohexanoyl-CoA) | 3-Oxohexanoyl-CoA + H+ + NADH <-> (S)-3-Hydroxyhexanoyl-CoA + NAD+ | cytoplasm | 1.1.1.35 | (KP80_RS21665 or KP80_RS12490) and unknown gene | -
3-hydroxyacyl-CoA dehydrogenase (3-oxooctanoyl-CoA) | 3-Oxooctanoyl-CoA + H+ + NADH <-> (S)-3-Hydroxyoctanoyl-CoA + NAD+ | cytoplasm | 1.1.1.35 | (KP80_RS12490 or KP80_RS21665) and unknown gene | -
3-hydroxyacyl-CoA dehydratase (3-hydroxyoctanoyl-CoA) | (S)-3-Hydroxyoctanoyl-CoA <-> H2O + trans-Oct-2-enoyl-CoA | cytoplasm | 4.2.1.17 | KP80_RS21665 or KP80_RS12490 | -
3-hydroxyacyl-CoA dehydrogenase (3-oxodecanoyl-CoA) | 3-Oxodecanoyl-CoA + H+ + NADH <-> (S)-3-Hydroxydecanoyl-CoA + NAD+ | cytoplasm | 1.1.1.35 | unknown gene and (KP80_RS21665 or KP80_RS12490) | -
3-hydroxyacyl-CoA dehydratase (3-hydroxydecanoyl-CoA) | (S)-3-Hydroxydecanoyl-CoA <-> trans-Dec-2-enoyl-CoA + H2O | cytoplasm | 4.2.1.17 | KP80_RS12490 or KP80_RS21665 | -
3-hydroxyacyl-CoA dehydrogenase (3-oxododecanoyl-CoA) | 3-Oxododecanoyl-CoA + H+ + NADH <-> (S)-3-Hydroxydodecanoyl-CoA + NAD+ | cytoplasm | 1.1.1.35 | unknown gene and (KP80_RS12490 or KP80_RS21665) | -
3-hydroxyacyl-CoA dehydratase (3-hydroxydodecanoyl-CoA) | (S)-3-Hydroxydodecanoyl-CoA <-> trans-Dodec-2-enoyl-CoA + H2O | cytoplasm | 4.2.1.17 | KP80_RS21665 or KP80_RS12490 | -
3-hydroxyacyl-CoA dehydrogenase (3-oxotetradecanoyl-CoA) | 3-Oxotetradecanoyl-CoA + H+ + NADH <-> (S)-3-Hydroxytetradecanoyl-CoA + NAD+ | cytoplasm | 1.1.1.35 | (KP80_RS21665 or KP80_RS12490) and unknown gene | -
3-hydroxyacyl-CoA dehydratase (3-hydroxytetradecanoyl-CoA) | (S)-3-Hydroxytetradecanoyl-CoA <-> H2O + trans-Tetradec-2-enoyl-CoA | cytoplasm | 4.2.1.17 | KP80_RS12490 or KP80_RS21665 | -
3-hydroxyacyl-CoA dehydrogenase (3-oxohexadecanoyl-CoA) | 3-oxopalmitoyl-CoA(4-) + H+ + NADH <-> (S)-3-Hydroxyhexadecanoyl-CoA + NAD+ | cytoplasm | 1.1.1.35 | unknown gene and (KP80_RS12490 or KP80_RS21665) | -
3-hydroxyacyl-CoA dehydratase (3-hydroxyhexadecanoyl-CoA) | (S)-3-Hydroxyhexadecanoyl-CoA <-> H2O + trans-Hexadec-2-enoyl-CoA | cytoplasm | 4.2.1.17 | KP80_RS21665 or KP80_RS12490 | -
3-hydroxyadipyl-CoA dehydrogenase (NADH) | (3S)-3-Hydroxyadipyl-CoA + NAD+ -> H+ + NADH + 3-Oxoadipyl-CoA | cytoplasm | 1.1.1.35 | (KP80_RS12490 or KP80_RS21665) and unknown gene | -
beta-ketoacyl-ACP synthase | Acetyl-ACP + H+ + Malonyl-[acyl-carrier protein] -> acyl carrier protein + Acetoacetyl-ACP + CO2 | cytoplasm | 2.3.1.41 | (KP80_RS14960 and KP80_RS14980) or KP80_RS21715 | -
3-oxoacyl-[acyl-carrier-protein] reductase (n-C4:0) | Acetoacetyl-ACP + H+ + NADPH <-> (3R)-3-Hydroxyacyl-[acyl-carrier protein] + NADP+ | cytoplasm | 1.1.1.100 | KP80_RS05595 or KP80_RS20400 or KP80_RS07260 or KP80_RS14970 or KP80_RS05880 | -

Genes: KP80_RS05880, KP80_RS14970, KP80_RS20400, KP80_RS07260, KP80_RS05595, KP80_RS14980, KP80_RS14960, KP80_RS21715, KP80_RS00645, KP80_RS21665, KP80_RS12490, KP80_RS21135